glyoxylate cycle in an organism or community that the file does not name
Subsystem of Andres (Talon-Jost/SynCom), a genome-scale metabolic model of an organism or community that the file does not name. It holds 13 reactions and 4 genes.

reaction | equation | compartment | EC | gene rule | PMID
(S)-malate:NAD+ oxidoreductase | NAD + L-Malate ⇌ H+ + NADH + Oxaloacetate | cytosol | 1.1.1.37 | - | -
acetyl-CoA:oxaloacetate C-acetyltransferase (thioester-hydrolysing) | H2O + Acetyl-CoA + Oxaloacetate → H+ + CoA + Citrate | cytosol | 2.3.3.3, 2.3.3.16, 2.3.3.1, 4.1.3.7 | gnl_DSMZ_unitig_0_quiver_consensus_2026772_2027866 | -
citrate hydroxymutase | Citrate ⇌ Isocitrate | cytosol | 4.2.1.3, 4.2.1.4 | gnl_DSMZ_unitig_0_quiver_consensus_2027995_2030502 | -
isocitrate glyoxylate-lyase (succinate-forming) | Isocitrate ⇌ Glyoxalate + Succinate | cytosol | 4.1.3.1 | gnl_DSMZ_unitig_0_quiver_consensus_4522885_4524195 | -
isocitrate glyoxylate-lyase (succinate-forming) | D-threo-Isocitric acid ⇌ Glyoxalate + Succinate | cytosol | 4.1.3.1 | gnl_DSMZ_unitig_0_quiver_consensus_4522885_4524195 | -
isocitrate glyoxylate-lyase (succinate-forming) | D-erythro-Isocitric acid ⇌ Glyoxalate + Succinate | cytosol | 4.1.3.1 | gnl_DSMZ_unitig_0_quiver_consensus_4522885_4524195 | -
acetyl-CoA:glyoxylate C-acetyltransferase (thioester-hydrolysing, carboxymethyl-forming) | H2O + Glyoxalate + Acetyl-CoA → H+ + CoA + L-Malate | cytosol | 2.3.3.9, 4.1.3.2 | gnl_DSMZ_unitig_0_quiver_consensus_6444501_6446663 | -
isocitrate hydro-lyase (cis-aconitate-forming) | Isocitrate ⇌ H2O + cis-Aconitate | cytosol | 4.2.1.3, 4.2.1.4 | gnl_DSMZ_unitig_0_quiver_consensus_2027995_2030502 | -
citrate hydro-lyase (cis-aconitate-forming) | Citrate ⇌ H2O + cis-Aconitate | cytosol | 4.2.1.3, 4.2.1.4 | gnl_DSMZ_unitig_0_quiver_consensus_2027995_2030502 | -
isocitrate hydro-lyase (cis-aconitate-forming) | D-threo-Isocitric acid ⇌ H2O + cis-Aconitate | cytosol | 4.2.1.3, 4.2.1.4 | gnl_DSMZ_unitig_0_quiver_consensus_2027995_2030502 | -
isocitrate hydro-lyase (cis-aconitate-forming) | D-erythro-Isocitric acid ⇌ H2O + cis-Aconitate | cytosol | 4.2.1.3, 4.2.1.4 | gnl_DSMZ_unitig_0_quiver_consensus_2027995_2030502 | -
citrate hydroxymutase | Citrate ⇌ D-threo-Isocitric acid | cytosol | 4.2.1.3, 4.2.1.4 | gnl_DSMZ_unitig_0_quiver_consensus_2027995_2030502 | -
citrate hydroxymutase | Citrate ⇌ D-erythro-Isocitric acid | cytosol | 4.2.1.3, 4.2.1.4 | gnl_DSMZ_unitig_0_quiver_consensus_2027995_2030502 | -